Serinicoccus-marinus (paromita98/RECONSTRUCTION-OF-GENOME-SCALE-METABOLIC-MODEL): sulfate activation for sulfonation
Organism: Serinicoccus marinus
4 reactions and 4 genes.

- ATP + Sulfate <-> PPi + APS in the cytosol. ATP:sulfate adenylyltransferase (EC 2.7.7.4), encoded by (NZ_CP043808_1_2980132_2978903 or NZ_CP043808_1_2988756_2987407) and (NZ_CP043808_1_2981061_2980165 or NZ_CP043808_1_2989685_2988789).
- ATP + APS -> H+ + ADP + 3-phosphoadenylylsulfate in the cytosol. ATP:adenylylsulfate 3'-phosphotransferase (EC 2.7.1.25), no gene assigned.
- ATP + Selenate -> PPi + H+ + Adenylylselenate in the cytosol. ATP:selenate adenylyltransferase (EC 2.7.7.4), encoded by (NZ_CP043808_1_2980132_2978903 or NZ_CP043808_1_2988756_2987407) and (NZ_CP043808_1_2981061_2980165 or NZ_CP043808_1_2989685_2988789).
- ATP + Adenylylselenate -> H+ + ADP + 3'-Phosphoadenylylselenate in the cytosol. ATP:adenylylsulfate 3'-phosphotransferase (EC 2.7.1.25), no gene assigned.

Genes: NZ_CP043808_1_2980132_2978903, NZ_CP043808_1_2988756_2987407, NZ_CP043808_1_2981061_2980165, NZ_CP043808_1_2989685_2988789